Valine, leucine and isoleucine degradation in Gardnerella vaginalis
Subsystem of 2702.331 (emmamglass/bacterialvaginosis_interactions), a genome-scale metabolic model of Gardnerella vaginalis. It holds 4 reactions and 3 genes.
The model file names no subsystems; reactions are grouped by the subsystem or pathway that their identifiers have in BiGG, VMH, KEGG or MetaCyc, so a group may be only a fragment of its pathway.
Identifiers like gvh:HMPREF9231_0304 are KEGG genes, often of other species, which seem to stand in for this genome's matching genes.

1. Propionyl-Coa Carboxylase, EC 6.4.1.3
   Propionyl-CoA + ATP + H2CO3 -> D-methylmalonyl-CoA + ADP + Phosphate + H+  (cytosol)
   Genes: gvh:HMPREF9231_0304 or gvg:HMPREF0421_21230

2. Valine Transaminase, EC 2.6.1.42, 2.6.1.6
   2-Oxoglutarate + L-Valine <-> L-Glutamate + 3-Methyl-2-oxobutanoate  (cytosol)
   Genes: gvg:HMPREF0421_20722

3. Isoleucine Transaminase, EC 2.6.1.42
   L-Isoleucine + 2-Oxoglutarate <-> 3MOP + L-Glutamate  (cytosol)
   Genes: gvg:HMPREF0421_20722

4. BRANCHED-CHAINAMINOTRANSFERLEU-RXN, EC 2.6.1.42, 2.6.1.6, 2.6.1.67
   L-Leucine + 2-Oxoglutarate <-> 4MOP + L-Glutamate  (cytosol)
   Genes: gvg:HMPREF0421_20722

Genes: gvh:HMPREF9231_0304, gvg:HMPREF0421_21230, gvg:HMPREF0421_20722